KBase model GCF_000212415.1: Glycolysis / Gluconeogenesis
Organism: Treponema brennaborense DSM 12168
18 reactions and 24 genes.
The model file names no subsystems; reactions are grouped by the subsystem or pathway that their identifiers have in BiGG, VMH, KEGG or MetaCyc, so a group may be only a fragment of its pathway.

1. Salicin 6-phosphate glucohydrolase (rxn03482_c0), EC 3.2.1.86
   H2O + Salicin-6P → beta-D-Glucose 6-phosphate + Saligenin  (cytosol)
   Genes: TREBR_RS01175

2. beta-D-Glucose 6-phosphate ketol-isomerase (rxn02380_c0), EC 5.3.1.9
   beta-D-Glucose 6-phosphate ⇌ D-fructose-6-phosphate  (cytosol)
   Genes: TREBR_RS09400

3. ATP:beta-D-glucose 6-phosphotransferase (rxn01169_c0), EC 2.7.1.1, 2.7.1.2
   ATP + beta-D-Glucose ⇌ ADP + H+ + beta-D-Glucose 6-phosphate  (cytosol)
   Genes: TREBR_RS13095 or TREBR_RS05810

4. alpha-D-Glucose 6-phosphate ketol-isomerase (rxn01977_c0), EC 5.1.3.15, 5.3.1.9
   D-glucose-6-phosphate ⇌ beta-D-Glucose 6-phosphate  (cytosol)
   Genes: TREBR_RS09400

5. D-Glyceraldehyde-3-phosphate:NAD+ oxidoreductase(phosphorylating) (rxn00781_c0), EC 1.2.1.12, 1.2.1.59
   NAD + Phosphate + Glyceraldehyde3-phosphate ⇌ NADH + H+ + 1,3-Bisphospho-D-glycerate  (cytosol)
   Genes: TREBR_RS03160

6. ATP:3-phospho-D-glycerate 1-phosphotransferase (rxn01100_c0), EC 2.7.2.3
   ATP + 3-Phosphoglycerate ⇌ ADP + 1,3-Bisphospho-D-glycerate  (cytosol)
   Genes: TREBR_RS04245

7. GTP:oxaloacetate carboxy-lyase (adding GTP;phosphoenolpyruvate-forming) (rxn00305_c0), EC 4.1.1.32
   Oxaloacetate + GTP → CO2 + GDP + Phosphoenolpyruvate  (cytosol)
   Genes: TREBR_RS10835

8. ATP:pyruvate 2-O-phosphotransferase (rxn00148_c0), EC 2.7.1.40
   ATP + Pyruvate ⇌ ADP + Phosphoenolpyruvate + H+  (cytosol)
   Genes: TREBR_RS05730

9. 2-phospho-D-glycerate hydro-lyase (phosphoenolpyruvate-forming) (rxn00459_c0), EC 4.2.1.11
   2-Phospho-D-glycerate ⇌ H2O + Phosphoenolpyruvate  (cytosol)
   Genes: TREBR_RS02415

10. (S)-Lactate:NAD+ oxidoreductase (rxn00499_c0), EC 1.1.1.27
   NAD + L-Lactate ⇌ NADH + Pyruvate + H+  (cytosol)
   Genes: TREBR_RS10510 and TREBR_RS01230 and TREBR_RS12960

11. pyruvate:thiamin diphosphate acetaldehydetransferase (decarboxylating) (rxn00011_c0), EC 1.2.4.1, 2.2.1.6, 4.1.1.1
   Pyruvate + TPP + H+ → CO2 + 2-Hydroxyethyl-ThPP  (cytosol)
   Genes: TREBR_RS06580 and TREBR_RS03710 and TREBR_RS03850

12. D-glyceraldehyde-3-phosphate aldose-ketose-isomerase (rxn00747_c0), EC 5.3.1.1
   Glyceraldehyde3-phosphate ⇌ Glycerone-phosphate  (cytosol)
   Genes: TREBR_RS08780

13. glycogen synthase (ADPGlc) (rxn08615_c0), EC 2.4.1.21
   ADPglucose + glycogen(n-1) ⇌ ADP + Glycogen  (cytosol)
   Genes: TREBR_RS07025 and TREBR_RS07775 and TREBR_RS05480

14. Arbutin 6-phosphate glucohydrolase (rxn03481_c0), EC 3.2.1.86
   H2O + Arbutin-6P → Quinol + beta-D-Glucose 6-phosphate  (cytosol)
   Genes: TREBR_RS01175

15. 2-Phospho-D-glycerate 2,3-phosphomutase (rxn01106_c0), EC 5.4.2.1, 5.4.2.11, 5.4.2.12
   2-Phospho-D-glycerate ⇌ 3-Phosphoglycerate  (cytosol)
   Genes: TREBR_RS09960

16. Ethanol:NAD+ oxidoreductase (rxn00543_c0), EC 1.1.1.1, 1.1.1.71
   NAD + Ethanol ⇌ NADH + H+ + Acetaldehyde  (cytosol)
   Genes: TREBR_RS00460

17. Acetaldehyde:NAD+ oxidoreductase (rxn00506_c0), EC 1.2.1.3, 1.2.1.5
   H2O + NAD + Acetaldehyde → NADH + Acetate + 2 H+  (cytosol)
   Genes: TREBR_RS12430 and TREBR_RS02165

18. D-glucose 1-epimerase (rxn01171_c0), EC 5.1.3.3
   D-Glucose ⇌ beta-D-Glucose  (cytosol)
   Genes: TREBR_RS06055

Genes: TREBR_RS05730, TREBR_RS01175, TREBR_RS03160, TREBR_RS12430, TREBR_RS02165, TREBR_RS10835, TREBR_RS09400, TREBR_RS10510, TREBR_RS01230, TREBR_RS12960, TREBR_RS08780, TREBR_RS07025, TREBR_RS07775, TREBR_RS05480, TREBR_RS13095, TREBR_RS05810, TREBR_RS04245, TREBR_RS09960, TREBR_RS00460, TREBR_RS06580, TREBR_RS03710, TREBR_RS03850, TREBR_RS02415, TREBR_RS06055